1124_or_mb1_mdr_rdr_dp_mb2_lib_bz_fix (JorgeAEP/JorgeEspejel_MasterThesis): Selenoamino acid metabolism
Organism: an organism or community that the file does not name
6 reactions and 5 genes.
The model file names no subsystems; reactions are grouped by the subsystem or pathway that their identifiers have in BiGG, VMH, KEGG or MetaCyc, so a group may be only a fragment of its pathway.

reaction | equation | compartment | EC | gene rule | PMID
SEAHCYSHYD: Se-Adenosylselenohomocysteine hydrolase | H2O + Se-Adenosylselenohomocysteine → Adenosine + Selenohomocysteine | cytosol | 3.3.1.1 | NDLJNA_01699 | -
SEAHCYSHYD_1: Se-Adenosylselenohomocysteine hydrolase | H2O + Se-Adenosylselenohomocysteine ⇌ Adenosine + Selenohomocysteine | cytosol | 3.3.1.1 | - | -
SELADT: Selenate adenylyltransferase | ATP + H+ + Selenate → Adenylylselenate + Diphosphate | cytosol | 2.7.7.4 | NDLJNA_01774 | -
ADSELK: Adenylyl-selenate kinase | Adenylylselenate + ATP → 3'-Phosphoadenylylselenate + ADP + H+ | cytosol | 2.7.1.25 | NDLJNA_01774 | -
ACSERL: O3-Acetyl-L-serine acetate-lyase (adding hydrogen sulfide), cytosol | O-Acetyl-L-serine + Selenide → Acetate + Selenocysteine | cytosol | 2.5.1.47 | NDLJNA_00670 | -
SELCYSLY3: Selenocysteine lyase (nadph) | NADPH + Selenocysteine → L-Alanine + NADP+ + Selenide | cytosol | - | NDLJNA_02104 or NDLJNA_04376 | -

Genes: NDLJNA_00670, NDLJNA_01774, NDLJNA_01699, NDLJNA_02104, NDLJNA_04376